Path2Models BMID000000141387: Terpenoid backbone biosynthesis
Organism: Bifidobacterium longum subsp. longum (strain BBMN68)
14 reactions and 9 genes.
The model assigns no subsystems; reactions are grouped by the KEGG pathway of their KEGG reaction, so a group may be only a fragment of its pathway. Arrows are two-way because the pipeline did not curate directions.

reaction | equation | compartment | EC | gene rule | PMID
1-Deoxy-D-xylulose-5-phosphate pyruvate-lyase (carboxylating) | H(+) + pyruvate + D-glyceraldehyde 3-phosphate <-> CO(2) + 1-deoxy-D-xylulose 5-phosphate(2-) | intracellular | 2.2.1.7 | BBMN68_880 | -
1-Deoxy-D-xylulose-5-phosphate isomeroreductase | H(+) + NADPH + 1-deoxy-D-xylulose 5-phosphate(2-) <-> 2-C-methyl-D-erythritol 4-phosphate(2-) + NADP(+) | intracellular | 1.1.1.267 | BBMN68_143 | -
CTP: 2-C-Methyl-D-erythritol 4-phosphate cytidylyltransferase | H(+) + diphosphate(3-) + 4-CDP-2-C-methyl-D-erythritol(2-) <-> H(+) + 2-C-methyl-D-erythritol 4-phosphate(2-) + CTP(3-) | intracellular | 2.7.7.60 | BBMN68_1087 | -
dimethyallyl diphosphate:NADP+ oxidoreductase | Dimethylallyl diphosphate + H2O + NADP(+) <-> H(+) + NADPH + 1-hydroxy-2-methyl-2-(E)-butenyl 4-diphosphate | intracellular | 1.17.1.2 | BBMN68_252 | -
(E)-4-hydroxy-3-methylbut-2-en-1-yl-diphosphate:oxidized ferredoxin oxidoreductase (hydrating) | H(+) + 2-C-methyl-D-erythritol 2,4-cyclic diphosphate(2-) + 2 reduced ferredoxin <-> 2 oxidized ferredoxin + H2O + 1-hydroxy-2-methyl-2-(E)-butenyl 4-diphosphate | intracellular | 1.17.7.1 | BBMN68_144 | -
R08210 | Dimethylallyl diphosphate + H2O + NAD(+) <-> H(+) + NADH(2-) + 1-hydroxy-2-methyl-2-(E)-butenyl 4-diphosphate | intracellular | 1.17.1.2 | BBMN68_252 | -
isopentenyl-diphosphate:NAD(P)+ oxidoreductase | H2O + NADP(+) + Isopentenyl diphosphate <-> H(+) + NADPH + 1-hydroxy-2-methyl-2-(E)-butenyl 4-diphosphate | intracellular | 1.17.1.2 | BBMN68_252 | -
isopentenyl-diphosphate:NAD+ oxidoreductase | H2O + NAD(+) + Isopentenyl diphosphate <-> H(+) + NADH(2-) + 1-hydroxy-2-methyl-2-(E)-butenyl 4-diphosphate | intracellular | 1.17.1.2 | BBMN68_252 | -
ATP:4-(Cytidine 5'-diphospho)-2-C-methyl-D-erythritol 2-phosphotransferase | H(+) + 4-CDP-2-C-methyl-D-erythritol 2-phosphate + ADP <-> 4-CDP-2-C-methyl-D-erythritol(2-) + ATP | intracellular | 2.7.1.148 | BBMN68_1387 | -
2-Phospho-4-(cytidine 5'-diphospho)-2-C-methyl-D-erythritol CMP-lyase (cyclizing) | 4-CDP-2-C-methyl-D-erythritol 2-phosphate <-> 2-C-methyl-D-erythritol 2,4-cyclic diphosphate(2-) + CMP | intracellular | 4.6.1.12 | BBMN68_747 | -
GPPSYN-RXN | Dimethylallyl diphosphate + Isopentenyl diphosphate <-> Geranyl diphosphate + diphosphate(3-) | intracellular | 2.5.1.1, 2.5.1.10, 2.5.1.29 | BBMN68_317 | -
Geranyl-diphosphate:isopentenyl-diphosphate geranyltrans-transferase | Geranyl diphosphate + Isopentenyl diphosphate <-> diphosphate(3-) + Farnesyl diphosphate | intracellular | 2.5.1.1, 2.5.1.10, 2.5.1.29 | BBMN68_317 | -
(2E,6E)-farnesyl-diphosphate:isopentenyl-diphosphate cistransferase (adding 8 isopentenyl units) | Farnesyl diphosphate + 8 Isopentenyl diphosphate <-> 8 diphosphate(3-) + Undecaprenyl diphosphate | intracellular | 2.5.1.31 | BBMN68_147 | -
trans,trans-Farnesyl-diphosphate:isopentenyl-diphosphate farnesyltranstransferase | Farnesyl diphosphate + Isopentenyl diphosphate <-> diphosphate(3-) + Geranylgeranyl diphosphate | intracellular | 2.5.1.29 | BBMN68_317 | -

Genes: BBMN68_880, BBMN68_143, BBMN68_1087, BBMN68_1387, BBMN68_747, BBMN68_144, BBMN68_252, BBMN68_317, BBMN68_147